A KEGG organism pathway
Organism: Corynebacterium durum (Prokaryotes > Bacteria > Actinomycetota > Corynebacterium)
Genes are placed on KEGG's reference pathway by orthology. The organism may not use every step.

[Reaction sequence 1 (genes listed for only part of it)]
1) Nitrate => Nitrite. Nitrite + Acceptor + H2O <=> Nitrate + Reduced acceptor (R00798, EC 1.7.99.-). Catalysed by nitrate reductase / nitrite oxidoreductase, alpha subunit: narG (CDUR_05660); nitrate reductase / nitrite oxidoreductase, beta subunit: narY (CDUR_05655); nitrate reductase gamma subunit: narX2 (CDUR_05645). Alternatively: Nitrate + Hydroquinone <=> Nitrite + Quinone + H2O (R09497, EC 1.7.5.1). Catalysed by nitrate reductase / nitrite oxidoreductase, alpha subunit: narG; nitrate reductase / nitrite oxidoreductase, beta subunit: narY; nitrate reductase gamma subunit: narX2.
2) Nitrite => Ammonia. Reaction R00787 or R05712. No gene is listed for this step.

Name of this pathway: Nitrogen cycle - Corynebacterium durum
KEGG pathway cdur01310
Class: Pathway map
